# alpha-Linolenic acid metabolism - Pantoea ananatis LMG 20103
KEGG pathway pam00592
Organism: Pantoea ananatis LMG 20103 (Prokaryotes > Bacteria > Enterobacteria > Pantoea)
Genes are placed on KEGG's reference pathway by orthology. The organism may not use every step.
Class: Metabolism > Lipid metabolism

Reactions:
* 3-Oxo-OPC8-CoA => OPC6-CoA. OPC6-CoA + Acetyl-CoA <=> CoA + 3-Oxo-OPC8-CoA (R07891, EC 2.3.1.16). Catalysed by acetyl-CoA acyltransferase: fadA (PANA_0200), fadI (PANA_2694).
* 3-Oxo-OPC6-CoA => OPC4-CoA. OPC4-CoA + Acetyl-CoA <=> CoA + 3-Oxo-OPC6-CoA (R07895, EC 2.3.1.16). Catalysed by acetyl-CoA acyltransferase: fadA, fadI.
* 3-Oxo-OPC4-CoA => (+)-7-Isojasmonic acid CoA. (+)-7-Isojasmonic acid CoA + Acetyl-CoA <=> CoA + 3-Oxo-OPC4-CoA (R07899, EC 2.3.1.16). Catalysed by acetyl-CoA acyltransferase: fadA, fadI.
* Phosphatidylcholine => (9Z,12Z,15Z)-Octadecatrienoic acid. Phosphatidylcholine + H2O <=> 1-Acyl-sn-glycero-3-phosphocholine + (9Z,12Z,15Z)-Octadecatrienoic acid (R07859, EC 3.1.1.4). Catalysed by phospholipase A1/A2: pldA (PANA_0176).
* Phosphatidylcholine => (9Z,12Z,15Z)-Octadecatrienoic acid. Phosphatidylcholine + H2O <=> 2-Acyl-sn-glycero-3-phosphocholine + (9Z,12Z,15Z)-Octadecatrienoic acid (R07860, EC 3.1.1.32). Catalysed by phospholipase A1/A2: pldA.
